One subsystem of GCA_051201525.1 (dienerlab/2026_strain_course), a genome-scale metabolic model of an organism or community that the file does not name: 3 reactions and 1 gene.

1. L-Leucine:2-oxoglutarate aminotransferase, EC 2.6.1.42
   2-Oxoglutarate + L-Leucine <=> L-Glutamate + 4MOP  (cytosol)
   Genes: CP170812_1_192
   KEGG R01090; MetaNetX MNXR96229

2. L-Valine:2-oxoglutarate aminotransferase, EC 2.6.1.42
   2-Oxoglutarate + L-Valine <=> L-Glutamate + 3-Methyl-2-oxobutanoate  (cytosol)
   Genes: CP170812_1_192
   KEGG R01214; MetaNetX MNXR96230

3. L-Isoleucine:2-oxoglutarate aminotransferase, EC 2.6.1.42
   2-Oxoglutarate + L-Isoleucine <=> L-Glutamate + 3MOP  (cytosol)
   Genes: CP170812_1_192
   KEGG R02199; MetaNetX MNXR96228

Subsystem: L-isoleucine biosynthesis V